Nucleotide Salvage Pathway in an organism or community that the file does not name
Subsystem of SRR9275346.asm1 (Gibbons-Lab/2021_microbiome_course_data), a genome-scale metabolic model of an organism or community that the file does not name. It holds 87 reactions and 40 genes.
The model file names no subsystems; reactions are grouped by the subsystem or pathway that their identifiers have in BiGG, VMH, KEGG or MetaCyc, so a group may be only a fragment of its pathway.

- 3 UMP + H2O → Phosphate + Uridine in the periplasm. 3'-nucleotidase (UMP) (periplasm) (EC 3.1.3.6), encoded by k141_340_41.
- 3 CMP + H2O → Cytidine + Phosphate in the periplasm. 3'-nucleotidase (CMP) (periplasm) (EC 3.1.3.6), encoded by k141_340_41.
- 3 AMP + H2O → Adenosine + Phosphate in the periplasm. 3'-nucleotidase (AMP) (periplasm) (EC 3.1.3.6), encoded by k141_340_41.
- Guanosine 3 phosphate + H2O → Guanosine + Phosphate in the periplasm. 3'-nucleotidase (GMP) (periplasm) (EC 3.1.3.6), encoded by k141_340_41.
- AMP + ATP ⇌ 2 ADP in the cytosol. Adenylate kinase (EC 2.7.4.3), encoded by k141_392_89.
- AMP + GTP ⇌ ADP + GDP in the cytosol. Adentylate kinase (GTP) (EC 2.7.4.10, 2.7.4.4), encoded by k141_392_89 or k141_512_124.
- Adenosine + ATP → ADP + AMP + H+ in the cytosol. Adenosine kinase (EC 2.7.1.20, 2.7.1.74), encoded by k141_392_89.
- ADPribose + H2O → AMP + 2 H+ + Alpha-D-Ribose 5-phosphate in the cytosol. ADPribose diphosphatase (EC 3.6.1.13), encoded by k141_290_28.
- Adenine + 5-Phospho-alpha-D-ribose 1-diphosphate → AMP + Diphosphate in the cytosol. Adenine phosphoribosyltransferase (EC 2.4.2.7, 2.4.2.8), encoded by k141_456_5 or k141_459_14.
- 2 ATP + H+ → P1,P4-Bis(5'-adenosyl) tetraphosphate + Diphosphate in the cytosol. Ap4A synthetase (EC 2.7.7), encoded by k141_392_123.
- P1,P4-Bis(5'-adenosyl) tetraphosphate + H2O → 2 ADP + 2 H+ in the cytosol. Ap4A hydrolase (EC 3.6.1.41), no gene assigned.
- ATP + H2O + H+ → ITP + Ammonium in the cytosol. ATP amine hydrolysis (spontaneous) (EC 3.5.4.17, 3.5.4.18), spontaneous (no gene).
- AMP + ITP ⇌ ADP + IDP in the cytosol. Adentylate kinase (ITP), encoded by k141_392_89.
- H2O + ITP → H+ + IMP + Diphosphate in the cytosol. Nucleoside triphosphate pyrophosphorylase (itp) (EC 3.6.1.-, 3.6.1.8, 3.6.1.9), encoded by k141_848_255.
- ATP + CMP ⇌ ADP + CDP in the cytosol. Cytidylate kinase (CMP) (EC 2.7.4.14, 2.7.4.25), encoded by k141_511_3.
- ATP + CDP ⇌ ADP + CTP in the cytosol. Nucleoside-diphosphate kinase (ATP:CDP) (EC 2.7.4.6), encoded by k141_392_89.
- CTP + H2O → CDP + H+ + Phosphate in the cytosol. Nucleoside-triphosphatase (CTP) (EC 3.6.1.15, 3.6.1.5), encoded by k141_848_254.
- CDP + H+ + Phosphoenolpyruvate → CTP + Pyruvate in the cytosol. Pyruvate kinase(4) (EC 2.7.1.40), encoded by k141_290_24.
- CTP + Reduced thioredoxin → DCTP + H2O + Oxidized thioredoxin in the cytosol. Ribonucleoside triphosphate reductase  CTP (EC 1.17.4.2), encoded by k141_218_28 or k141_246_27 or (k141_218_28 and k141_218_29).
- DCTP + H2O + H+ → DUTP + Ammonium in the cytosol. DCTP deaminase (EC 3.5.4.13), encoded by k141_459_4 or k141_661_12.
- DUTP + H2O → DUMP + H+ + Diphosphate in the cytosol. DUTP diphosphatase (EC 3.6.1.-, 3.6.1.23, 3.6.1.9), encoded by k141_711_258 or k141_711_346 or k141_848_255.
- DUMP + H2O → Deoxyuridine + Phosphate in the cytosol. 5'-nucleotidase (dUMP) (EC 3.1.3.5, 3.1.3.89), encoded by k141_512_119.
- DUMP + 5,10-Methylenetetrahydrofolate → 7,8-Dihydrofolate + DTMP in the cytosol. Thymidylate synthase (EC 2.1.1.45), encoded by k141_459_34.
- ATP + DTMP ⇌ ADP + DTDP in the cytosol. DTMP kinase (EC 2.7.4.12, 2.7.4.13, 2.7.4.9), encoded by k141_848_188.
- ATP + DTDP ⇌ ADP + DTTP in the cytosol. Nucleoside-diphosphate kinase (ATP:dTDP) (EC 2.7.4.6), encoded by k141_392_89.
- DTTP + H2O → DTMP + H+ + Diphosphate in the cytosol. Nucleoside triphosphate pyrophosphorylase (dttp) (EC 3.6.1.19, 3.6.1.9), encoded by k141_711_346.
- DTMP + H2O → Phosphate + Thymidine in the cytosol. 5'-nucleotidase (dTMP) (EC 3.1.3.35, 3.1.3.5, 3.1.3.89), encoded by k141_512_119.
- ATP + Thymidine → ADP + DTMP + H+ in the cytosol. Thymidine kinase (ATP:thymidine) (EC 2.7.1.145, 2.7.1.21), encoded by k141_848_188.
- Phosphate + Thymidine ⇌ 2-Deoxy-D-ribose 1-phosphate + Thymine in the cytosol. Thymidine phosphorylase (EC 2.4.2.2, 2.4.2.4), no gene assigned.
- DTDP + H+ + Phosphoenolpyruvate → DTTP + Pyruvate in the cytosol. RE2954, encoded by k141_290_24.
- ATP + DUMP ⇌ ADP + DUDP in the cytosol. Uridylate kinase (dUMP) (EC 2.7.4.13, 2.7.4.4, 2.7.4.9), encoded by k141_456_29 or k141_511_3 or k141_848_188.
- ATP + DUDP ⇌ ADP + DUTP in the cytosol. Nucleoside-diphosphate kinase (ATP:dUDP) (EC 2.7.4.6), encoded by k141_392_89.
- ATP + DCDP ⇌ ADP + DCTP in the cytosol. Nucleoside-diphosphate kinase (ATP:dCDP) (EC 2.7.4.6), encoded by k141_392_89.
- DCTP + H2O → DCMP + H+ + Diphosphate in the cytosol. Nucleoside triphosphate pyrophosphorylase (dctp) (EC 3.6.1.12, 3.6.1.65, 3.6.1.9), encoded by k141_711_346.
- ATP + DCMP ⇌ ADP + DCDP in the cytosol. Cytidylate kinase (dCMP) (EC 2.7.4.13, 2.7.4.14, 2.7.4.25), encoded by k141_511_3.
- CTP + Flavodoxin (reduced) - obsolete → DCTP + Flavodoxin (oxidized) - obsolete + H2O in the cytosol. Ribonucleoside-triphosphate reductase (CTP) (flavodoxin), encoded by k141_218_28 or (k141_218_28 and k141_218_29).
- CDP + Reduced thioredoxin → DCDP + H2O + Oxidized thioredoxin in the cytosol. Ribonucleoside-diphosphate reductase (CDP) (EC 1.17.4.1), encoded by k141_246_27.
- ATP + DAMP ⇌ ADP + DADP in the cytosol. Deoxyadenylate kinase (EC 2.7.4.11, 2.7.4.13, 2.7.4.3), encoded by k141_392_89.
- ATP + DADP ⇌ ADP + DATP in the cytosol. Nucleoside-diphosphate kinase (ATP:dADP) (EC 2.7.4.6), encoded by k141_392_89.
- Deoxycytidine + H2O + H+ → Deoxyuridine + Ammonium in the cytosol. Deoxycytidine deaminase (EC 3.5.4.5), encoded by k141_459_4.
- 2 GTP → Cyclic diguanosine monophosphate + 2 Diphosphate in the cytosol. Diguanylate cyclase, encoded by k141_290_12 or k141_392_25 or k141_459_20 or k141_625_87.
- 5,6-dihydrouracil + NAD+ ⇌ H+ + NADH + Uracil in the cytosol. Dihydrouracil dehydrogenase (NAD) (EC 1.3.1.1), encoded by k141_848_66.
- 5-Phospho-alpha-D-ribose 1-diphosphate + Uracil → Diphosphate + UMP in the cytosol. Uracil phosphoribosyltransferase (EC 2.4.2.9), encoded by k141_848_151.
- H2O + UMP → Phosphate + Uridine in the cytosol. 5'-nucleotidase (UMP) (EC 3.1.3.5), encoded by k141_512_119.
- ATP + UMP ⇌ ADP + UDP in the cytosol. UMP kinase (EC 2.7.4.14, 2.7.4.22, 2.7.4.4), encoded by k141_456_29 or k141_511_3 or (k141_456_29 and k141_511_3).
- GTP + 2 H2O → GMP + 2 H+ + 2 Phosphate in the cytosol. GTP diphosphohydrolase (EC 3.6.1.5), encoded by k141_711_257.
- ATP + GMP ⇌ ADP + GDP in the cytosol. Guanylate kinase (GMP:ATP) (EC 2.7.4.8), encoded by k141_512_124.
- GTP + H2O + H+ → Ammonium + XTP in the cytosol. GTP amine hydrolysis (spontaneous), spontaneous (no gene).
- H2O + XTP → H+ + Diphosphate + Xanthosine 5'-phosphate in the cytosol. Nucleoside triphosphate pyrophosphorylase (xtp) (EC 3.6.1.-, 3.6.1.66), encoded by k141_848_255.
- GTP → 3',5'-Cyclic GMP + Diphosphate in the cytosol. Guanylate cyclase (EC 4.6.1.1, 4.6.1.2), encoded by k141_459_20 or k141_625_87.
- 3',5'-Cyclic GMP + H2O → GMP + H+ in the cytosol. 3',5'-cyclic-nucleotide phosphodiesterase (EC 3.1.4.17, 3.1.4.35), encoded by k141_459_20 or k141_625_87.
- H2O + Inosine → Hypoxanthine + D-Ribose in the cytosol. Inosine hydrolase (EC 3.2.2.1, 3.2.2.2, 3.2.2.8), encoded by k141_515_3 or k141_625_12 or k141_711_505.
- Hypoxanthine + 5-Phospho-alpha-D-ribose 1-diphosphate → IMP + Diphosphate in the cytosol. Hypoxanthine phosphoribosyltransferase (Hypoxanthine) (EC 2.4.2.8), encoded by k141_459_14.
- Inosine + Phosphate ⇌ Hypoxanthine + Alpha-D-Ribose 1-phosphate in the cytosol. Purine-nucleoside phosphorylase (Inosine) (EC 2.4.2.1, 2.4.2.15), no gene assigned.
- Guanosine + Phosphate ⇌ Guanine + Alpha-D-Ribose 1-phosphate in the cytosol. Purine-nucleoside phosphorylase (Guanosine) (EC 2.4.2.1, 2.4.2.15), no gene assigned.
- Guanine + H2O + H+ → Ammonium + Xanthine in the cytosol. Guanine deaminase (EC 3.5.4.3), encoded by k141_661_9.
- Phosphate + Xanthosine ⇌ Alpha-D-Ribose 1-phosphate + Xanthine in the cytosol. Purine-nucleoside phosphorylase (Xanthosine) (EC 2.4.2.-, 2.4.2.1), no gene assigned.
- 5-Phospho-alpha-D-ribose 1-diphosphate + Xanthine → Diphosphate + Xanthosine 5'-phosphate in the cytosol. Xanthine phosphoribosyltransferase (EC 2.4.2.22, 2.4.2.8), encoded by k141_456_123 or k141_459_14.
- Guanine + 5-Phospho-alpha-D-ribose 1-diphosphate → GMP + Diphosphate in the cytosol. Guanine phosphoribosyltransferase (EC 2.4.2.22, 2.4.2.7, 2.4.2.8), encoded by k141_456_5 or k141_459_14.
- 5-Phosphoguanylyl(3->5)guanosine + H2O → 2 GMP + H+ in the cytosol. Linear diguanylate phosphodiesterase, encoded by k141_625_87.
- ATP + GDP ⇌ ADP + GTP in the cytosol. Nucleoside-diphosphate kinase (ATP:GDP) (EC 2.7.4.6), encoded by k141_392_89.
- ATP + UDP ⇌ ADP + UTP in the cytosol. Nucleoside-diphosphate kinase (ATP:UDP) (EC 2.7.4.6), encoded by k141_392_89.
- H2O + UTP → H+ + Diphosphate + UMP in the cytosol. Nucleoside triphosphate pyrophosphorylase (utp) (EC 3.6.1.8, 3.6.1.9), encoded by k141_848_255.
- Reduced thioredoxin + UTP → DUTP + H2O + Oxidized thioredoxin in the cytosol. Ribonucleoside triphosphate reductase  UTP (EC 1.17.4.2), encoded by k141_218_28 or k141_246_27 or (k141_218_28 and k141_218_29).
- Flavodoxin (reduced) - obsolete + UTP → DUTP + Flavodoxin (oxidized) - obsolete + H2O in the cytosol. Ribonucleoside-triphosphate reductase (UTP) (flavodoxin), encoded by k141_218_28 or (k141_218_28 and k141_218_29).
- ATP + H+ + Nicotinate D-ribonucleotide ⇌ Deamino-NAD+ + Diphosphate in the cytosol. Nicotinate-nucleotide adenylyltransferase (EC 2.7.7.1, 2.7.7.18), encoded by k141_711_138.
- H2O + UMP → Phosphate + Uridine in the periplasm. 5'-nucleotidase (UMP) (EC 3.1.3.5), encoded by k141_340_41.
- CMP + H2O → Cytidine + Phosphate in the periplasm. 5'-nucleotidase (CMP) (EC 3.1.3.5, 3.1.3.91), encoded by k141_340_41.
- AMP + H2O → Adenosine + Phosphate in the periplasm. 5'-nucleotidase (AMP) (EC 3.1.3.5), encoded by k141_340_41.
- GMP + H2O → Guanosine + Phosphate in the periplasm. 5'-nucleotidase (GMP) (EC 3.1.3.5), encoded by k141_340_41.
- GTP + H2O → GDP + H+ + Phosphate in the cytosol. Nucleoside-triphosphatase (GTP) (EC 3.6.1.15, 3.6.1.5, 3.6.5.1, 3.6.5.2, 3.6.5.3, 3.6.5.4, 3.6.5.5, 3.6.5.6), encoded by k141_392_101 or k141_512_131 or k141_711_437 or (k141_512_130 and k141_512_131).
- GTP + H2O → GMP + H+ + Diphosphate in the cytosol. Nucleoside triphosphate pyrophosphorylase (gtp) (EC 3.6.1.-, 3.6.1.8, 3.6.1.9), encoded by k141_848_255.
- GTP + H2O → Guanosine + Inorganic triphosphate in the cytosol. Nucleoside triphosphate tripolyhydrolase, encoded by k141_512_177.
- H+ + Phosphoenolpyruvate + UDP → Pyruvate + UTP in the cytosol. Pyruvate kinase(2) (EC 2.7.1.40), encoded by k141_290_24.
- GDP + H+ + Phosphoenolpyruvate → GTP + Pyruvate in the cytosol. Pyruvate kinase(3) (EC 2.7.1.40), encoded by k141_290_24.
- ADP + Reduced thioredoxin → DADP + H2O + Oxidized thioredoxin in the cytosol. Ribonucleoside-diphosphate reductase (ADP) (EC 1.17.4.1), encoded by k141_246_27.
- GDP + Reduced thioredoxin → DGDP + H2O + Oxidized thioredoxin in the cytosol. Ribonucleoside-diphosphate reductase (GDP) (EC 1.17.4.1), encoded by k141_246_27.
- ATP + DGMP ⇌ ADP + DGDP in the cytosol. Deoxyguanylate kinase (dGMP:ATP) (EC 2.7.4.12, 2.7.4.13, 2.7.4.8), encoded by k141_512_124.
- ATP + DGDP ⇌ ADP + DGTP in the cytosol. Nucleoside-diphosphate kinase (ATP:dGDP) (EC 2.7.4.6), encoded by k141_392_89.
- DGTP + H2O → DGMP + H+ + Diphosphate in the cytosol. Nucleoside triphosphate pyrophosphorylase (dgtp) (EC 3.6.1.-, 3.6.1.19, 3.6.1.9), encoded by k141_848_255.
- DGTP + H2O → Deoxyguanosine + Inorganic triphosphate in the cytosol. Nucleoside triphosphate tripolyhydrolase (EC 3.1.5.1), encoded by k141_512_177.
- Reduced thioredoxin + UDP → DUDP + H2O + Oxidized thioredoxin in the cytosol. Ribonucleoside-diphosphate reductase (UDP) (EC 1.17.4.1), encoded by k141_246_27.
- ATP + Reduced thioredoxin → DATP + H2O + Oxidized thioredoxin in the cytosol. Ribonucleoside triphosphate reductase  ATP (EC 1.17.4.2), encoded by k141_218_28 or k141_246_27 or (k141_218_28 and k141_218_29).
- ATP + Flavodoxin (reduced) - obsolete → DATP + Flavodoxin (oxidized) - obsolete + H2O in the cytosol. Ribonucleoside-triphosphate reductase (ATP) (flavodoxin), encoded by k141_218_28 or (k141_218_28 and k141_218_29).
- GTP + Reduced thioredoxin → DGTP + H2O + Oxidized thioredoxin in the cytosol. Ribonucleoside triphosphate reductase  GTP (EC 1.17.4.2), encoded by k141_218_28 or k141_246_27 or (k141_218_28 and k141_218_29).
- Flavodoxin (reduced) - obsolete + GTP → DGTP + Flavodoxin (oxidized) - obsolete + H2O in the cytosol. Ribonucleoside-triphosphate reductase (GTP) (flavodoxin), encoded by k141_218_28 or (k141_218_28 and k141_218_29).
- H2O + Xanthosine → D-Ribose + Xanthine in the cytosol. Xanthosine hydrolase (EC 3.2.2.1), encoded by k141_515_3 or k141_711_505.

Genes: k141_340_41, k141_392_89, k141_512_124, k141_290_28, k141_456_5, k141_459_14, k141_392_123, k141_511_3, k141_459_4, k141_661_12, k141_290_12, k141_392_25, k141_459_20, k141_625_87, k141_848_188, k141_848_66, k141_711_258, k141_711_346, k141_848_255, k141_711_257, k141_661_9, k141_515_3, k141_625_12, k141_711_505, k141_711_138, k141_512_119, k141_392_101, k141_512_131, k141_711_437, k141_512_130, k141_848_254, k141_512_177, k141_290_24, k141_246_27, k141_218_28, k141_218_29, k141_459_34, k141_456_29, k141_848_151, k141_456_123